bin27.mdl (vicru93/Community-scale-metabolic-modelling-in-AD): Ubiquinone and other terpenoid-quinone biosynthesis
Organism: an organism or community that the file does not name
11 reactions and 5 genes.
The model file names no subsystems; reactions are grouped by the subsystem or pathway that their identifiers have in BiGG, VMH, KEGG or MetaCyc, so a group may be only a fragment of its pathway.

1. L-Tyrosine:2-oxoglutarate aminotransferase (rxn00527_c0), EC 2.6.1.57, 2.6.1.1, 2.6.1.5, 2.6.1.9
   2-Oxoglutarate + L-Tyrosine <-> L-Glutamate + p-hydroxyphenylpyruvate  (cytosol)
   Genes: (bin27_SPAdes_re-assembly_contigs.fa_assembly.RAST.CDS.1054 and bin27_SPAdes_re-assembly_contigs.fa_assembly.RAST.CDS.552_mRNA and bin27_SPAdes_re-assembly_contigs.fa_assembly.RAST.CDS.552) or bin27_SPAdes_re-assembly_contigs.fa_assembly.RAST.CDS.1054 or (bin27_SPAdes_re-assembly_contigs.fa_assembly.RAST.CDS.58_mRNA and bin27_SPAdes_re-assembly_contigs.fa_assembly.RAST.CDS.58)

2. chorismate pyruvate-lyase (4-hydroxybenzoate-forming) (rxn00966_c0), EC 4.1.3.40
   Chorismate -> 4-Hydroxybenzoate + Pyruvate  (cytosol)

3. all-trans-octaprenyl-diphosphate:4-hydroxybenzoate 3-octaprenyltransferase (rxn03893_c0), EC 2.5.1.-, 2.5.1.39
   4-Hydroxybenzoate + Farnesylfarnesylgeraniol -> 3-Octaprenyl-4-hydroxybenzoate + PPi + H+  (cytosol)

4. 3-octaprenyl-4-hydroxybenzoate carboxy-lyase (rxn03393_c0), EC 4.1.1.-
   H+ + 3-Octaprenyl-4-hydroxybenzoate -> CO2 + 2-Octaprenylphenol  (cytosol)

5. Chorismate hydroxymutase (rxn01258_c0), EC 5.4.4.2, 5.4.99.6
   Chorismate -> Isochorismate  (cytosol)

6. 2-succinyl-5-enolpyruvyl-6-hydroxy-3-cyclohexene-1-carboxylate synthase (rxn11702_c0), EC 2.2.1.9
   Isochorismate + 2-Oxoglutarate + H+ -> CO2 + 2-Succinyl-5-enolpyruvyl-6-hydroxy-3-cyclohexene-1-carboxylate  (cytosol)

7. 2-succinyl-6-hydroxy-2,4-cyclohexadiene-1-carboxylate synthase (rxn11703_c0), EC 4.2.99.20
   2-Succinyl-5-enolpyruvyl-6-hydroxy-3-cyclohexene-1-carboxylate -> SHCHC + Pyruvate  (cytosol)

8. (1R,6R)-6-hydroxy-2-succinylcyclohexa-2,4-diene-1-carboxylate hydrolyase (2-succinylbenzoate-forming) (rxn02832_c0), EC 4.2.1.113
   SHCHC -> H2O + Succinylbenzoate  (cytosol)

9. O-Succinylbenzoate:CoA ligase (AMP-forming) (rxn02831_c0), EC 6.2.1.26
   Succinylbenzoate + ATP + CoA -> PPi + AMP + H+ + Succinylbenzoyl-CoA  (cytosol)

10. O-Succinylbenzoyl-CoA 1,4-dihydroxy-2-naphthoate-lyase (rxn02898_c0), EC 4.1.3.36
   Succinylbenzoyl-CoA -> CoA + 1-4-Dihydroxy-2-naphthoate  (cytosol)

11. S-adenosyl-L-methionine:3-(all-trans-octaprenyl)benzene-1,2-diol 2-O-methyltransferase (rxn03395_c0), EC 2.1.1.222
   S-Adenosyl-L-methionine + 2-Octaprenyl-6-hydroxyphenol -> S-Adenosyl-homocysteine + H+ + 2-Octaprenyl-6-methoxyphenol  (cytosol)